C5-Branched dibasic acid metabolism - Bacillus velezensis AS43.3
KEGG pathway bamp00660
Organism: Bacillus velezensis AS43.3 (Prokaryotes > Bacteria > Bacilli > Bacillus)
Genes are placed on KEGG's reference pathway by orthology. The organism may not use every step.
Class: Metabolism > Carbohydrate metabolism

[Isoleucine biosynthesis, pyruvate => 2-oxobutanoate (module M00535, partly present)]
1) Pyruvate => (R)-2-Methylmalate. Reaction R07399. No gene is listed for this step.
2) (R)-2-Methylmalate <=> 2-Methylmaleate. (R)-2-Methylmalate <=> 2-Methylmaleate + H2O (R03896, EC 4.2.1.35). Catalysed by 3-isopropylmalate/(R)-2-methylmalate dehydratase large subunit: B938_13085; 3-isopropylmalate/(R)-2-methylmalate dehydratase small subunit: leuD (B938_13080).
3) 2-Methylmaleate <=> D-erythro-3-Methylmalate. 2-Methylmaleate + H2O <=> D-erythro-3-Methylmalate (R03898, EC 4.2.1.35). Catalysed by 3-isopropylmalate/(R)-2-methylmalate dehydratase large subunit: B938_13085; 3-isopropylmalate/(R)-2-methylmalate dehydratase small subunit: leuD.
4) D-erythro-3-Methylmalate <=> 2-Oxobutanoate. 2-Oxobutanoate + CO2 + NADH + H+ <=> D-erythro-3-Methylmalate + NAD+ (R00994, EC 1.1.1.85). Catalysed by 3-isopropylmalate dehydrogenase: B938_13090.

[Further reactions]
- Pyruvate => (S)-2-Acetolactate. (S)-2-Acetolactate + CO2 <=> 2 Pyruvate (R00226, EC 2.2.1.6). Catalysed by acetolactate synthase I/II/III large subunit: B938_13110, B938_17045; acetolactate synthase I/III small subunit: ilvH (B938_13105).
- (S)-2-Acetolactate => (R)-Acetoin. (S)-2-Acetolactate <=> (R)-Acetoin + CO2 (R02948, EC 4.1.1.5). Catalysed by acetolactate decarboxylase: B938_17040.
- Itaconate <=> Itaconyl-CoA. ATP + Itaconate + CoA <=> ADP + Orthophosphate + Itaconyl-CoA (R02404, EC 6.2.1.5). Catalysed by succinyl-CoA synthetase alpha subunit: B938_08270; succinyl-CoA synthetase beta subunit: sucC (B938_08265).
